GCA_001729785.1 (dienerlab/2026_strain_course): L-lysine fermentation to acetate and butanoate
Organism: an organism or community that the file does not name
23 reactions and 8 genes.

reaction | equation | compartment | EC | gene rule | PMID
rxn00225_c0: ATP:acetate phosphotransferase | ATP + Acetate <=> ADP + Acetylphosphate | cytosol | 2.7.2.1 | CP017183_1_2584 or CP017183_1_2975 or CP017183_1_3743 | -
rxn00173_c0: acetyl-CoA:phosphate acetyltransferase | Phosphate + Acetyl-CoA <=> CoA + Acetylphosphate | cytosol | 2.3.1.8 | CP017183_1_2976 | -
rxn00598_c0: Succinyl-CoA:acetyl-CoA C-acyltransferase | CoA + 3-Oxoadipyl-CoA => Acetyl-CoA + Succinyl-CoA | cytosol | 2.3.1.16, 2.3.1.9 | CP017183_1_2038 or CP017183_1_3019 or CP017183_1_3497 or CP017183_1_4116 | -
rxn00178_c0: Acetyl-CoA:acetyl-CoA C-acetyltransferase | 2 Acetyl-CoA <=> CoA + Acetoacetyl-CoA | cytosol | 2.3.1.16, 2.3.1.9 | CP017183_1_2038 or CP017183_1_3019 or CP017183_1_3497 or CP017183_1_4116 | -
rxn00676_c0: acetyl-CoA:propanoyl-CoA 2-C-acetyltransferase | Acetyl-CoA + Propionyl-CoA <=> CoA + 2-Methylacetoacetyl-CoA | cytosol | 2.3.1.16, 2.3.1.9 | CP017183_1_2038 or CP017183_1_3019 or CP017183_1_3497 or CP017183_1_4116 | -
rxn00874_c0: butanoyl-CoA:acetyl-CoA C-butanoyltransferase | Acetyl-CoA + Butyryl-CoA <=> CoA + 3-Oxohexanoyl-CoA | cytosol | 2.3.1.16, 2.3.1.9 | CP017183_1_2038 or CP017183_1_3019 or CP017183_1_3497 or CP017183_1_4116 | -
rxn02680_c0: Octanoyl-CoA:acetyl-CoA C-acyltransferase | Acetyl-CoA + Octanoyl-CoA <=> CoA + 3-Oxodecanoyl-CoA | cytosol | 2.3.1.16, 2.3.1.9 | CP017183_1_2038 or CP017183_1_3019 or CP017183_1_3497 or CP017183_1_4116 | -
rxn02804_c0: myristoyl-CoA:acetylCoA C-myristoyltransferase | Acetyl-CoA + Myristoyl-CoA <=> CoA + 3-Oxopalmitoyl-CoA | cytosol | 2.3.1.16, 2.3.1.9 | CP017183_1_2038 or CP017183_1_3019 or CP017183_1_3497 or CP017183_1_4116 | -
rxn03243_c0: Decanoyl-CoA:acetyl-CoA C-acyltransferase | Acetyl-CoA + Decanoyl-CoA <=> CoA + 3-Oxododecanoyl-CoA | cytosol | 2.3.1.16, 2.3.1.9 | CP017183_1_2038 or CP017183_1_3019 or CP017183_1_3497 or CP017183_1_4116 | -
rxn03248_c0: Hexanoyl-CoA:acetyl-CoA C-acyltransferase | Acetyl-CoA + Hexanoyl-CoA <=> CoA + 3-Oxooctanoyl-CoA | cytosol | 2.3.1.16, 2.3.1.9 | CP017183_1_2038 or CP017183_1_3019 or CP017183_1_3497 or CP017183_1_4116 | -
rxn03796_c0: rxn03796 | CoA + Benzoyl acetyl-CoA <=> H+ + Acetyl-CoA + Benzoyl-CoA | cytosol | 2.3.1.16, 2.3.1.9 | CP017183_1_2038 or CP017183_1_3019 or CP017183_1_3497 or CP017183_1_4116 | -
rxn05831_c0: Acyl-CoA:acetyl-CoA C-acyltransferase | Acetyl-CoA + Acyl-CoA <=> CoA + 3-Oxoacyl-CoA | cytosol | 2.3.1.16, 2.3.1.9 | CP017183_1_2038 or CP017183_1_3019 or CP017183_1_3497 or CP017183_1_4116 | -
rxn06510_c0: Lauroyl-CoA:acetyl-CoA C-acyltransferase | Acetyl-CoA + Lauroyl-CoA <=> CoA + 3-Oxotetradecanoyl-CoA | cytosol | 2.3.1.16, 2.3.1.9 | CP017183_1_2038 or CP017183_1_3019 or CP017183_1_3497 or CP017183_1_4116 | -
rxn07681_c0: rxn07681 | Acetyl-CoA + OPC6-CoA <=> CoA + 3-Oxo-OPC8-CoA | cytosol | 2.3.1.16, 2.3.1.9 | CP017183_1_2038 or CP017183_1_3019 or CP017183_1_3497 or CP017183_1_4116 | -
rxn07685_c0: rxn07685 | Acetyl-CoA + OPC4-CoA <=> CoA + 3-Oxo-OPC6-CoA | cytosol | 2.3.1.16, 2.3.1.9 | CP017183_1_2038 or CP017183_1_3019 or CP017183_1_3497 or CP017183_1_4116 | -
rxn07689_c0: rxn07689 | Acetyl-CoA + (+)-7-Isojasmonic acid CoA <=> CoA + 3-Oxo-OPC4-CoA | cytosol | 2.3.1.16, 2.3.1.9 | CP017183_1_2038 or CP017183_1_3019 or CP017183_1_3497 or CP017183_1_4116 | -
rxn07727_c0: rxn07727 | Acetyl-CoA + (4Z,7Z,10Z,13Z,16Z,19Z)-Docosahexaenoyl-CoA <=> CoA + (6Z,9Z,12Z,15Z,18Z,21Z)-3-Oxotetracosahexa-6,9,12,15,18,21-enoyl-CoA | cytosol | 2.3.1.16, 2.3.1.9 | CP017183_1_2038 or CP017183_1_3019 or CP017183_1_3497 or CP017183_1_4116 | -
rxn07743_c0: rxn07743 | Acetyl-CoA + (4Z,7Z,10Z,13Z,16Z)-Docosapentaenoyl-CoA <=> CoA + (6Z,9Z,12Z,15Z,18Z)-3-Oxotetracosapenta-6,9,12,15,18-enoyl-CoA | cytosol | 2.3.1.16, 2.3.1.9 | CP017183_1_2038 or CP017183_1_3019 or CP017183_1_3497 or CP017183_1_4116 | -
rxn07880_c0: 7-methyl-3-oxo-6-octenoyl-CoA:acetyl-CoA C-acyltransferase | CoA + 7-Methyl-3-oxo-6-octenoyl-CoA <=> Acetyl-CoA + 5-Methylhex-4-enoyl-CoA | cytosol | 2.3.1.16, 2.3.1.9 | CP017183_1_2038 or CP017183_1_3019 or CP017183_1_3497 or CP017183_1_4116 | -
rxn07884_c0: 3-methylcrotonyl-CoA:acetyl-CoA C-acyltransferase | CoA + 5-Methyl-3-oxo-4-hexenoyl-CoA <=> H+ + Acetyl-CoA + Dimethylacryloyl-CoA | cytosol | 2.3.1.16, 2.3.1.9 | CP017183_1_2038 or CP017183_1_3019 or CP017183_1_3497 or CP017183_1_4116 | -
rxn00985_c0: ATP:propanoate phosphotransferase | ATP + Propionate <=> ADP + Propionyl phosphate | cytosol | 2.7.2.15, 2.7.2.1 | CP017183_1_2584 or CP017183_1_2975 or CP017183_1_3743 | -
rxn03288_c0: acetyl-CoA C-acyltransferase, putative / 3-ketoacyl-CoA thiolase, putative | CoA + 3alpha,7alpha-Dihydroxy-5beta-24-oxocholestanoyl-CoA => Propionyl-CoA + Chenodeoxyglycocholoyl-CoA | cytosol | 2.3.1.16, 2.3.1.9 | CP017183_1_2038 or CP017183_1_3019 or CP017183_1_3497 or CP017183_1_4116 | -
rxn08767_c0: 3-ketoacyl-CoA thiolase | CoA + 3-Oxostearoyl-CoA => H+ + Acetyl-CoA + Palmitoyl-CoA | cytosol | 2.3.1.16, 2.3.1.9 | CP017183_1_2038 or CP017183_1_3019 or CP017183_1_3497 or CP017183_1_4116 | -